One subsystem of Opt83333_1.gapfilled (migp11/consistency-analysis), a genome-scale metabolic model of an organism or community that the file does not name: 122 reactions and 15 genes.

reaction | equation | compartment | EC | gene rule | PMID
3-Hydroxyoctodecanoyl-ACP:NADP+ oxidoreductase | 3-Oxooctodecanoyl-ACP + H+ + NADPH => 3-Hydroxyoctodecanoyl-ACP + NADP | cytosol | 1.1.1.0 | peg.1078 | -
trans-Octodec-2-enoyl-ACP hydro-lyase | 3-Hydroxyoctodecanoyl-ACP => trans-Octodec-2-enoyl-ACP + H2O | cytosol | 4.2.1.0 | peg.180 | -
trans-Octodec-2-enoyl-ACP:NAD+ oxidoreductase (A-specific) | trans-Octodec-2-enoyl-ACP + H+ + NADH => Octodecanoyl-ACP + NAD | cytosol | 1.3.1.0 | peg.1276 | -
stearyl-ACP:[acyl-carrier-protein] transferase | CoA + Octodecanoyl-ACP => ACP + strcoa | cytosol | 2.3.1.3 | peg.1077 | -
malonyl-ACP:[acyl-carrier-protein] transferase | ACP + Malonyl-CoA <=> CoA + Malonyl-acyl-carrierprotein- | cytosol | 2.3.1.39, 2.3.1.85, 2.3.1.86 | peg.1077 | -
3-Oxooctodecanoyl-ACP:malonyl-[acyl-carrier-protein] C-acyltransferase (decarboxylating) | H+ + Malonyl-acyl-carrierprotein- + hexadecanoyl-acp => ACP + 3-Oxooctodecanoyl-ACP + CO2 | cytosol | 2.3.1.0 | peg.1076 and peg.1080 | -
2-methylpropionyl-CoA:[acyl-carrier-protein] transferase | Isobutyryl-CoA + ACP => CoA + isobutyryl-ACP | cytosol | 2.3.1.0 | peg.1077 | -
2-methylpropionyl-ACP:malonyl-[acyl-carrier-protein] C-acyltransferase (decarboxylating) | H+ + Malonyl-acyl-carrierprotein- + isobutyryl-ACP => 4-methyl-3-oxo-pentanoyl-ACP + ACP + CO2 | cytosol | 2.3.1.0 | peg.1076 and peg.1080 | -
3-methylbutanoyl-CoA:[acyl-carrier-protein] transferase | ACP + Isovaleryl-CoA => isovaleryl-ACP + CoA | cytosol | 2.3.1.0 | peg.1077 | -
3-methylbutanoyl-ACP:malonyl-[acyl-carrier-protein] C-acyltransferase (decarboxylating) | H+ + Malonyl-acyl-carrierprotein- + isovaleryl-ACP => ACP + CO2 + 5-methyl-3-oxo-hexanoyl-ACP | cytosol | 2.3.1.0 | peg.1076 and peg.1080 | -
[Acyl-carrier-protein] 4'-pantetheine-phosphohydrolase | H2O + ACP <=> Phosphopantetheine + apo-ACP | cytosol | 3.1.4.14 | peg.401 | -
CoA:apo-[acyl-carrier-protein] pantetheinephosphotransferase | apo-ACP + CoA <=> ACP + Adenosine 3-5-bisphosphate | cytosol | 2.7.8.-, 2.7.8.7 | peg.2533 | -
acetyl-CoA:[acyl-carrier-protein] S-acetyltransferase | Acetyl-CoA + ACP => CoA + Acetyl-ACP | cytosol | 2.3.1.179, 2.3.1.180, 2.3.1.38 | peg.1076 and peg.1080 | -
Acyl-[acyl-carrier-protein]:malonyl-[acyl-carrier-protein] | H+ + Acetyl-ACP + Malonyl-acyl-carrierprotein- => ACP + CO2 + Acetoacetyl-ACP | cytosol | 2.3.1.179, 2.3.1.180, 2.3.1.41 | peg.2297 | -
(3R)-3-Hydroxybutanoyl-[acyl-carrier protein]:NADP+ oxidoreductase | H+ + NADPH + Acetoacetyl-ACP => NADP + (R)-3-Hydroxybutanoyl-[acyl-carrier protein] | cytosol | 1.1.1.100, 2.3.1.85, 2.3.1.86 | peg.1078 | -
(3R)-3-Hydroxybutanoyl-[acyl-carrier-protein] hydro-lyase | (R)-3-Hydroxybutanoyl-[acyl-carrier protein] => H2O + But-2-enoyl-[acyl-carrier protein] | cytosol | 4.2.1.58 | peg.180 and peg.939 | -
Butyryl-[acyl-carrier protein]:malonyl-CoA | But-2-enoyl-[acyl-carrier protein] + H+ + NADH => Butyryl-ACP + NAD | cytosol | 1.3.1.9, 2.3.1.86 | peg.1276 | -
butyryl-[acyl-carrier protein]:malonyl-[acyl-carrier-protein] | H+ + Malonyl-acyl-carrierprotein- + Butyryl-ACP => ACP + 3-Oxohexanoyl-[acp] + CO2 | cytosol | 2.3.1.179, 2.3.1.180, 2.3.1.41 | peg.2297 | -
(3R)-3-Hydroxyhexanoyl-[acyl-carrier-protein]:NADP+ oxidoreductase | 3-Oxohexanoyl-[acp] + H+ + NADPH => NADP + D-3-Hydroxyhexanoyl-[acp] | cytosol | 1.1.1.100, 2.3.1.85, 2.3.1.86 | peg.1078 | -
(3R)-3-Hydroxybutanoyl-[acyl-carrier-protein] hydro-lyase | D-3-Hydroxyhexanoyl-[acp] => H2O + (2E)-Hexenoyl-[acp] | cytosol | 2.3.1.85, 2.3.1.86, 4.2.1.58 | peg.180 and peg.939 | -
Hexanoyl-[acyl-carrier protein]:malonyl-CoA | H+ + NADH + (2E)-Hexenoyl-[acp] => Hexanoyl-ACP + NAD | cytosol | 1.3.1.9, 2.3.1.86 | peg.1276 | -
hexanoyl-[acyl-carrier protein]:malonyl-[acyl-carrier-protein] | Hexanoyl-ACP + H+ + Malonyl-acyl-carrierprotein- => ACP + 3-oxooctanoyl-acp + CO2 | cytosol | 2.3.1.179, 2.3.1.180, 2.3.1.41 | peg.2297 | -
(3R)-3-Hydroxyoctanoyl-[acyl-carrier-protein]:NADP+ oxidoreductase | H+ + 3-oxooctanoyl-acp + NADPH => (R)-3-Hydroxyoctanoyl-[acyl-carrier protein] + NADP | cytosol | 1.1.1.100, 2.3.1.85, 2.3.1.86 | peg.1078 | -
(3R)-3-Hydroxybutanoyl-[acyl-carrier-protein] hydro-lyase | (R)-3-Hydroxyoctanoyl-[acyl-carrier protein] => (2E)-Octenoyl-[acp] + H2O | cytosol | 2.3.1.85, 2.3.1.86, 4.2.1.58 | peg.180 and peg.939 | -
Octanoyl-[acyl-carrier protein]:malonyl-CoA | (2E)-Octenoyl-[acp] + H+ + NADH => NAD + Octanoyl-ACP | cytosol | 1.3.1.9, 2.3.1.86 | peg.1276 | -
Octanoyl-[acyl-carrier protein]:malonyl-[acyl-carrier-protein] | Malonyl-acyl-carrierprotein- + H+ + Octanoyl-ACP => ACP + CO2 + 3-oxodecanoyl-acp | cytosol | 2.3.1.179, 2.3.1.180, 2.3.1.41 | peg.2297 | -
(3R)-3-Hydroxydecanoyl-[acyl-carrier-protein]:NADP+ oxidoreductase | H+ + 3-oxodecanoyl-acp + NADPH => (R)-3-Hydroxydecanoyl-[acyl-carrier protein] + NADP | cytosol | 1.1.1.100, 2.3.1.85, 2.3.1.86 | peg.1078 | -
(3R)-3-Hydroxybutanoyl-[acyl-carrier-protein] hydro-lyase | (R)-3-Hydroxydecanoyl-[acyl-carrier protein] => (2E)-Decenoyl-[acp] + H2O | cytosol | 2.3.1.85, 2.3.1.86, 4.2.1.58 | peg.180 and peg.939 | -
Decanoyl-[acyl-carrier protein]:malonyl-CoA | NADH + (2E)-Decenoyl-[acp] + H+ => Decanoyl-ACP + NAD | cytosol | 1.3.1.9, 2.3.1.86 | peg.1276 | -
Decanoyl-[acyl-carrier protein]:malonyl-[acyl-carrier-protein] | Decanoyl-ACP + H+ + Malonyl-acyl-carrierprotein- => ACP + CO2 + 3-oxododecanoyl-acp | cytosol | 2.3.1.179, 2.3.1.180, 2.3.1.41 | peg.2297 | -
(3R)-3-Hydroxydodecanoyl-[acyl-carrier-protein]:NADP+ oxidoreductase | H+ + NADPH + 3-oxododecanoyl-acp => NADP + D-3-Hydroxydodecanoyl-[acp] | cytosol | 1.1.1.100, 2.3.1.85, 2.3.1.86 | peg.1078 | -
(3R)-3-Hydroxybutanoyl-[acyl-carrier-protein] hydro-lyase | D-3-Hydroxydodecanoyl-[acp] => H2O + (2E)-Dodecenoyl-[acp] | cytosol | 2.3.1.85, 2.3.1.86, 4.2.1.58 | peg.180 and peg.939 | -
Dodecanoyl-[acyl-carrier protein]:malonyl-CoA | H+ + (2E)-Dodecenoyl-[acp] + NADH => Dodecanoyl-ACP + NAD | cytosol | 1.3.1.9, 2.3.1.86 | peg.1276 | -
dodecanoyl-[acyl-carrier-protein]:malonyl-[acyl-carrier-protein] | Dodecanoyl-ACP + H+ + Malonyl-acyl-carrierprotein- => ACP + CO2 + 3-oxotetradecanoyl-acp | cytosol | 2.3.1.179, 2.3.1.180, 2.3.1.41 | peg.2297 | -
(3R)-3-Hydroxytetradecanoyl-[acyl-carrier-protein]:NADP+ | 3-oxotetradecanoyl-acp + H+ + NADPH => NADP + HMA | cytosol | 1.1.1.100, 2.3.1.85, 2.3.1.86 | peg.1078 | -
(3R)-3-Hydroxypalmitoyl-[acyl-carrier-protein] hydro-lyase | HMA => (2E)-Tetradecenoyl-[acp] + H2O | cytosol | 2.3.1.85, 2.3.1.86, 4.2.1.59 | peg.180 and peg.939 | -
Tetradecanoyl-[acyl-carrier protein]:malonyl-CoA | NADH + H+ + (2E)-Tetradecenoyl-[acp] => Myristoyl-ACP + NAD | cytosol | 1.3.1.9, 2.3.1.86 | peg.1276 | -
Tetradecanoyl-[acyl-carrier protein]:malonyl-[acyl-carrier-protein] | H+ + Malonyl-acyl-carrierprotein- + Myristoyl-ACP => ACP + CO2 + 3-oxohexadecanoyl-acp | cytosol | 2.3.1.179, 2.3.1.180, 2.3.1.41 | peg.2297 | -
(3R)-3-Hydroxypalmitoyl-[acyl-carrier-protein]:NADP+ oxidoreductase | 3-oxohexadecanoyl-acp + NADPH + H+ => NADP + R-3-hydroxypalmitoyl-acyl-carrierprotein- | cytosol | 1.1.1.100, 2.3.1.85, 2.3.1.86 | peg.1078 | -
(3R)-3-Hydroxypalmitoyl-[acyl-carrier-protein] hydro-lyase | R-3-hydroxypalmitoyl-acyl-carrierprotein- => H2O + (2E)-Hexadecenoyl-[acp] | cytosol | 2.3.1.85, 2.3.1.86, 4.2.1.61 | peg.180 and peg.939 | -
Hexadecanoyl-[acyl-carrier protein]:malonyl-CoA | NADH + (2E)-Hexadecenoyl-[acp] + H+ => hexadecanoyl-acp + NAD | cytosol | 1.3.1.9, 2.3.1.86 | peg.1276 | -
hexadecanoyl-ACP:[acyl-carrier-protein] transferase | CoA + hexadecanoyl-acp <=> ACP + Palmitoyl-CoA | cytosol | - | peg.1077 | -
13-methyl-tetra-decanoyl-ACP:[acyl-carrier-protein] transferase | 13-methyl-tetra-decanoyl-ACP + CoA <=> ACP + fa3coa | cytosol | 2.3.1.0 | peg.1077 | -
2-methylbutanoyl-CoA:[acyl-carrier-protein] transferase | 2-Methylbutyryl-CoA + ACP => CoA + 2-methylbutyryl-ACP | cytosol | 2.3.1.0 | peg.1077 | -
4-methyl-3-oxo-hexanoyl-ACP:malonyl-[acyl-carrier-protein] C-acyltransferase (decarboxylating) | H+ + Malonyl-acyl-carrierprotein- + 2-methylbutyryl-ACP => 4-methyl-3-oxo-hexanoyl-ACP + ACP + CO2 | cytosol | 2.3.1.0 | peg.1076 and peg.1080 | -
12-methyl-tetra-decanoyl-ACP:[acyl-carrier-protein] transferase | CoA + 12-methyl-tetra-decanoyl-ACP <=> ACP + fa4coa | cytosol | 2.3.1.0 | peg.1077 | -
tetradecanoyl-ACP:[acyl-carrier-protein] transferase | CoA + Myristoyl-ACP <=> ACP + Myristoyl-CoA | cytosol | - | peg.1077 | -
4-methyl-3-oxo-hexanoyl-ACP:NADP+ oxidoreductase | 4-methyl-3-oxo-hexanoyl-ACP + NADPH + H+ => 4-methyl-3-hydroxy-hexanoyl-ACP + NADP | cytosol | 1.1.1.0 | peg.1078 | -
4-methyl-3-hydroxy-hexanoyl-ACP hydro-lyase | 4-methyl-3-hydroxy-hexanoyl-ACP => 4-methyl-trans-hex-2-enoyl-ACP + H2O | cytosol | 4.2.1.0 | peg.180 | -
4-methyl-trans-hex-2-enoyl-ACP:NAD+ oxidoreductase (A-specific) | H+ + NADH + 4-methyl-trans-hex-2-enoyl-ACP => 4-methyl-hexanoyl-ACP + NAD | cytosol | 1.3.1.0 | peg.1276 | -
4-methyl-hexanoyl-ACP:malonyl-[acyl-carrier-protein] C-acyltransferase (decarboxylating) | H+ + 4-methyl-hexanoyl-ACP + Malonyl-acyl-carrierprotein- => 6-methyl-3-oxo-octanoyl-ACP + ACP + CO2 | cytosol | 2.3.1.0 | peg.1076 and peg.1080 | -
6-methyl-3-oxo-octanoyl-ACP:NADP+ oxidoreductase | 6-methyl-3-oxo-octanoyl-ACP + H+ + NADPH => NADP + 6-methyl-3-hydroxy-octanoyl-ACP | cytosol | 1.1.1.0 | peg.1078 | -
6-methyl-3-hydroxy-octanoyl-ACP hydro-lyase | 6-methyl-3-hydroxy-octanoyl-ACP => H2O + 6-methyl-trans-oct-2-enoyl-ACP | cytosol | 4.2.1.0 | peg.180 | -
6-methyl-trans-oct-2-enoyl-ACP:NAD+ oxidoreductase (A-specific) | H+ + 6-methyl-trans-oct-2-enoyl-ACP + NADH => 6-methyl-octanoyl-ACP + NAD | cytosol | 1.3.1.0 | peg.1276 | -
6-methyl-octanoyl-ACP:malonyl-[acyl-carrier-protein] C-acyltransferase (decarboxylating) | H+ + Malonyl-acyl-carrierprotein- + 6-methyl-octanoyl-ACP => ACP + 8-methyl-3-oxo-decanoyl-ACP + CO2 | cytosol | 2.3.1.0 | peg.1076 and peg.1080 | -
8-methyl-3-oxo-decanoyl-ACP:NADP+ oxidoreductase | H+ + 8-methyl-3-oxo-decanoyl-ACP + NADPH => NADP + 8-methyl-3-hydroxy-decanoyl-ACP | cytosol | 1.1.1.0 | peg.1078 | -
8-methyl-3-hydroxy-decanoyl-ACP hydro-lyase | 8-methyl-3-hydroxy-decanoyl-ACP => 8-methyl-trans-dec-2-enoyl-ACP + H2O | cytosol | 4.2.1.0 | peg.180 | -
8-methyl-trans-dec-2-enoyl-ACP:NAD+ oxidoreductase (A-specific) | H+ + 8-methyl-trans-dec-2-enoyl-ACP + NADH => 8-methyl-decanoyl-ACP + NAD | cytosol | 1.3.1.0 | peg.1276 | -
8-methyl-decanoyl-ACP:malonyl-[acyl-carrier-protein] C-acyltransferase (decarboxylating) | 8-methyl-decanoyl-ACP + H+ + Malonyl-acyl-carrierprotein- => ACP + 10-methyl-3-oxo-dodecanoyl-ACP + CO2 | cytosol | 2.3.1.0 | peg.1076 and peg.1080 | -
10-methyl-3-oxo-dodecanoyl-ACP:NADP+ oxidoreductase | H+ + NADPH + 10-methyl-3-oxo-dodecanoyl-ACP => NADP + 10-methyl-3-hydroxy-dodecanoyl-ACP | cytosol | 1.1.1.0 | peg.1078 | -
10-methyl-3-hydroxy-dodecanoyl-ACP hydro-lyase | 10-methyl-3-hydroxy-dodecanoyl-ACP => 10-methyl-trans-dodec-2-enoyl-ACP + H2O | cytosol | 4.2.1.0 | peg.180 | -
10-methyl-trans-dodec-2-enoyl-ACP:NAD+ oxidoreductase (A-specific) | NADH + 10-methyl-trans-dodec-2-enoyl-ACP + H+ => 10-methyl-dodecanoyl-ACP + NAD | cytosol | 1.3.1.0 | peg.1276 | -
10-methyl-dodecanoyl-ACP:malonyl-[acyl-carrier-protein] C-acyltransferase (decarboxylating) | Malonyl-acyl-carrierprotein- + 10-methyl-dodecanoyl-ACP + H+ => ACP + 12-methyl-3-oxo-tetra-decanoyl-ACP + CO2 | cytosol | 2.3.1.0 | peg.1076 and peg.1080 | -
12-methyl-3-oxo-tetra-decanoyl-ACP:NADP+ oxidoreductase | H+ + 12-methyl-3-oxo-tetra-decanoyl-ACP + NADPH => 12-methyl-3-hydroxy-tetra-decanoyl-ACP + NADP | cytosol | 1.1.1.0 | peg.1078 | -
12-methyl-3-hydroxy-tetra-decanoyl-ACP hydro-lyase | 12-methyl-3-hydroxy-tetra-decanoyl-ACP => H2O + 12-methyl-trans-tetra-dec-2-enoyl-ACP | cytosol | 4.2.1.0 | peg.180 | -
12-methyl-trans-tetra-dec-2-enoyl-ACP:NAD+ oxidoreductase (A-specific) | 12-methyl-trans-tetra-dec-2-enoyl-ACP + H+ + NADH => 12-methyl-tetra-decanoyl-ACP + NAD | cytosol | 1.3.1.0 | peg.1276 | -
12-methyl-tetra-decanoyl-ACP:malonyl-[acyl-carrier-protein] C-acyltransferase (decarboxylating) | Malonyl-acyl-carrierprotein- + 12-methyl-tetra-decanoyl-ACP + H+ => ACP + 14-methyl-3-oxo-hexa-decanoyl-ACP + CO2 | cytosol | 2.3.1.0 | peg.1076 and peg.1080 | -
14-methyl-3-oxo-hexa-decanoyl-ACP:NADP+ oxidoreductase | 14-methyl-3-oxo-hexa-decanoyl-ACP + NADPH + H+ => 14-methyl-3-hydroxy-hexa-decanoyl-ACP + NADP | cytosol | 1.1.1.0 | peg.1078 | -
14-methyl-3-hydroxy-hexa-decanoyl-ACP hydro-lyase | 14-methyl-3-hydroxy-hexa-decanoyl-ACP => 14-methyl-trans-hexa-dec-2-enoyl-ACP + H2O | cytosol | 4.2.1.0 | peg.180 | -
14-methyl-trans-hexa-dec-2-enoyl-ACP:NAD+ oxidoreductase (A-specific) | H+ + 14-methyl-trans-hexa-dec-2-enoyl-ACP + NADH => 14-methyl-hexa-decanoyl-ACP + NAD | cytosol | 1.3.1.0 | peg.1276 | -
14-methyl-hexa-decanoyl-ACP:[acyl-carrier-protein] transferase | CoA + 14-methyl-hexa-decanoyl-ACP => ACP + fa12coa | cytosol | 2.3.1.0 | peg.1077 | -
5-methyl-3-oxo-hexanoyl-ACP:NADP+ oxidoreductase | H+ + 5-methyl-3-oxo-hexanoyl-ACP + NADPH => 5-methyl-3-hydroxy-hexanoyl-ACP + NADP | cytosol | 1.1.1.0 | peg.1078 | -
5-methyl-3-hydroxy-hexanoyl-ACP hydro-lyase | 5-methyl-3-hydroxy-hexanoyl-ACP => 5-methyl-trans-hex-2-enoyl-ACP + H2O | cytosol | 4.2.1.0 | peg.180 | -
5-methyl-trans-hex-2-enoyl-ACP:NAD+ oxidoreductase (A-specific) | H+ + NADH + 5-methyl-trans-hex-2-enoyl-ACP => NAD + 5-methyl-hexanoyl-ACP | cytosol | 1.3.1.0 | peg.1276 | -
5-methyl-hexanoyl-ACP:malonyl-[acyl-carrier-protein] C-acyltransferase (decarboxylating) | H+ + Malonyl-acyl-carrierprotein- + 5-methyl-hexanoyl-ACP => ACP + 7-methyl-3-oxo-octanoyl-ACP + CO2 | cytosol | 2.3.1.0 | peg.1076 and peg.1080 | -
7-methyl-3-oxo-octanoyl-ACP:NADP+ oxidoreductase | 7-methyl-3-oxo-octanoyl-ACP + NADPH + H+ => 7-methyl-3-hydroxy-octanoyl-ACP + NADP | cytosol | 1.1.1.0 | peg.1078 | -
7-methyl-3-hydroxy-octanoyl-ACP hydro-lyase | 7-methyl-3-hydroxy-octanoyl-ACP => H2O + 7-methyl-trans-oct-2-enoyl-ACP | cytosol | 4.2.1.0 | peg.180 | -
7-methyl-trans-oct-2-enoyl-ACP:NAD+ oxidoreductase (A-specific) | H+ + 7-methyl-trans-oct-2-enoyl-ACP + NADH => 7-methyl-octanoyl-ACP + NAD | cytosol | 1.3.1.0 | peg.1276 | -
7-methyl-octanoyl-ACP:malonyl-[acyl-carrier-protein] C-acyltransferase (decarboxylating) | H+ + 7-methyl-octanoyl-ACP + Malonyl-acyl-carrierprotein- => ACP + CO2 + 9-methyl-3-oxo-decanoyl-ACP | cytosol | 2.3.1.0 | peg.1076 and peg.1080 | -
9-methyl-3-oxo-decanoyl-ACP:NADP+ oxidoreductase | H+ + NADPH + 9-methyl-3-oxo-decanoyl-ACP => 9-methyl-3-hydroxy-decanoyl-ACP + NADP | cytosol | 1.1.1.0 | peg.1078 | -
9-methyl-3-hydroxy-decanoyl-ACP hydro-lyase | 9-methyl-3-hydroxy-decanoyl-ACP => H2O + 9-methyl-trans-dec-2-enoyl-ACP | cytosol | 4.2.1.0 | peg.180 | -
9-methyl-trans-dec-2-enoyl-ACP:NAD+ oxidoreductase (A-specific) | NADH + H+ + 9-methyl-trans-dec-2-enoyl-ACP => NAD + 9-methyl-decanoyl-ACP | cytosol | 1.3.1.0 | peg.1276 | -
9-methyl-decanoyl-ACP:malonyl-[acyl-carrier-protein] C-acyltransferase (decarboxylating) | Malonyl-acyl-carrierprotein- + H+ + 9-methyl-decanoyl-ACP => ACP + CO2 + 11-methyl-3-oxo-dodecanoyl-ACP | cytosol | 2.3.1.0 | peg.1076 and peg.1080 | -
11-methyl-3-oxo-dodecanoyl-ACP:NADP+ oxidoreductase | H+ + NADPH + 11-methyl-3-oxo-dodecanoyl-ACP => NADP + 11-methyl-3-hydroxy-dodecanoyl-ACP | cytosol | 1.1.1.0 | peg.1078 | -
11-methyl-3-hydroxy-dodecanoyl-ACP hydro-lyase | 11-methyl-3-hydroxy-dodecanoyl-ACP => H2O + 11-methyl-trans-dodec-2-enoyl-ACP | cytosol | 4.2.1.0 | peg.180 | -
11-methyl-trans-dodec-2-enoyl-ACP:NAD+ oxidoreductase (A-specific) | NADH + 11-methyl-trans-dodec-2-enoyl-ACP + H+ => 11-methyl-dodecanoyl-ACP + NAD | cytosol | 1.3.1.0 | peg.1276 | -
11-methyl-dodecanoyl-ACP:malonyl-[acyl-carrier-protein] C-acyltransferase (decarboxylating) | 11-methyl-dodecanoyl-ACP + H+ + Malonyl-acyl-carrierprotein- => ACP + CO2 + 13-methyl-3-oxo-tetra-decanoyl-ACP | cytosol | 2.3.1.0 | peg.1076 and peg.1080 | -
13-methyl-3-oxo-tetra-decanoyl-ACP:NADP+ oxidoreductase | H+ + 13-methyl-3-oxo-tetra-decanoyl-ACP + NADPH => NADP + 13-methyl-3-hydroxy-tetra-decanoyl-ACP | cytosol | 1.1.1.0 | peg.1078 | -
13-methyl-3-hydroxy-tetra-decanoyl-ACP hydro-lyase | 13-methyl-3-hydroxy-tetra-decanoyl-ACP => 13-methyl-trans-tetra-dec-2-enoyl-ACP + H2O | cytosol | 4.2.1.0 | peg.180 | -
13-methyl-trans-tetra-dec-2-enoyl-ACP:NAD+ oxidoreductase (A-specific) | NADH + 13-methyl-trans-tetra-dec-2-enoyl-ACP + H+ => 13-methyl-tetra-decanoyl-ACP + NAD | cytosol | 1.3.1.0 | peg.1276 | -
13-methyl-tetra-decanoyl-ACP:malonyl-[acyl-carrier-protein] C-acyltransferase (decarboxylating) | H+ + 13-methyl-tetra-decanoyl-ACP + Malonyl-acyl-carrierprotein- => ACP + 15-methyl-3-oxo-hexa-decanoyl-ACP + CO2 | cytosol | 2.3.1.0 | peg.1076 and peg.1080 | -
15-methyl-3-oxo-hexa-decanoyl-ACP:NADP+ oxidoreductase | 15-methyl-3-oxo-hexa-decanoyl-ACP + H+ + NADPH => 15-methyl-3-hydroxy-hexa-decanoyl-ACP + NADP | cytosol | 1.1.1.0 | peg.1078 | -
15-methyl-3-hydroxy-hexa-decanoyl-ACP hydro-lyase | 15-methyl-3-hydroxy-hexa-decanoyl-ACP => 15-methyl-trans-hexa-dec-2-enoyl-ACP + H2O | cytosol | 4.2.1.0 | peg.180 | -
15-methyl-trans-hexa-dec-2-enoyl-ACP:NAD+ oxidoreductase (A-specific) | NADH + H+ + 15-methyl-trans-hexa-dec-2-enoyl-ACP => 15-methyl-hexa-decanoyl-ACP + NAD | cytosol | 1.3.1.0 | peg.1276 | -
15-methyl-hexa-decanoyl-ACP:[acyl-carrier-protein] transferase | 15-methyl-hexa-decanoyl-ACP + CoA => ACP + fa11coa | cytosol | 2.3.1.0 | peg.1077 | -
4-methyl-3-oxo-pentanoyl-ACP:NADP+ oxidoreductase | 4-methyl-3-oxo-pentanoyl-ACP + NADPH + H+ => 4-methyl-3-hydroxy-pentanoyl-ACP + NADP | cytosol | 1.1.1.0 | peg.1078 | -
4-methyl-3-hydroxy-pentanoyl-ACP hydro-lyase | 4-methyl-3-hydroxy-pentanoyl-ACP => 4-methyl-trans-pent-2-enoyl-ACP + H2O | cytosol | 4.2.1.0 | peg.180 | -
4-methyl-trans-pent-2-enoyl-ACP:NAD+ oxidoreductase (A-specific) | NADH + H+ + 4-methyl-trans-pent-2-enoyl-ACP => 4-methyl-pentanoyl-ACP + NAD | cytosol | 1.3.1.0 | peg.1276 | -
4-methyl-pentanoyl-ACP:malonyl-[acyl-carrier-protein] C-acyltransferase (decarboxylating) | H+ + 4-methyl-pentanoyl-ACP + Malonyl-acyl-carrierprotein- => ACP + 6-methyl-3-oxo-heptanoyl-ACP + CO2 | cytosol | 2.3.1.0 | peg.1076 and peg.1080 | -
6-methyl-3-oxo-heptanoyl-ACP:NADP+ oxidoreductase | 6-methyl-3-oxo-heptanoyl-ACP + NADPH + H+ => 6-methyl-3-hydroxy-heptanoyl-ACP + NADP | cytosol | 1.1.1.0 | peg.1078 | -
6-methyl-3-hydroxy-heptanoyl-ACP hydro-lyase | 6-methyl-3-hydroxy-heptanoyl-ACP => 6-methyl-trans-hept-2-enoyl-ACP + H2O | cytosol | 4.2.1.0 | peg.180 | -
6-methyl-trans-hept-2-enoyl-ACP:NAD+ oxidoreductase (A-specific) | H+ + 6-methyl-trans-hept-2-enoyl-ACP + NADH => 6-methyl-heptanoyl-ACP + NAD | cytosol | 1.3.1.0 | peg.1276 | -
6-methyl-heptanoyl-ACP:malonyl-[acyl-carrier-protein] C-acyltransferase (decarboxylating) | H+ + 6-methyl-heptanoyl-ACP + Malonyl-acyl-carrierprotein- => ACP + CO2 + 8-methyl-3-oxo-nonanoyl-ACP | cytosol | 2.3.1.0 | peg.1076 and peg.1080 | -
8-methyl-3-oxo-nonanoyl-ACP:NADP+ oxidoreductase | H+ + 8-methyl-3-oxo-nonanoyl-ACP + NADPH => NADP + 8-methyl-3-hydroxy-nonanoyl-ACP | cytosol | 1.1.1.0 | peg.1078 | -
8-methyl-3-hydroxy-nonanoyl-ACP hydro-lyase | 8-methyl-3-hydroxy-nonanoyl-ACP => H2O + 8-methyl-trans-non-2-enoyl-ACP | cytosol | 4.2.1.0 | peg.180 | -
8-methyl-trans-non-2-enoyl-ACP:NAD+ oxidoreductase (A-specific) | 8-methyl-trans-non-2-enoyl-ACP + H+ + NADH => 8-methyl-nonanoyl-ACP + NAD | cytosol | 1.3.1.0 | peg.1276 | -
8-methyl-nonanoyl-ACP:malonyl-[acyl-carrier-protein] C-acyltransferase (decarboxylating) | H+ + 8-methyl-nonanoyl-ACP + Malonyl-acyl-carrierprotein- => ACP + CO2 + 10-methyl-3-oxo-undecanoyl-ACP | cytosol | 2.3.1.0 | peg.1076 and peg.1080 | -
10-methyl-3-oxo-undecanoyl-ACP:NADP+ oxidoreductase | H+ + NADPH + 10-methyl-3-oxo-undecanoyl-ACP => 10-methyl-3-hydroxy-undecanoyl-ACP + NADP | cytosol | 1.1.1.0 | peg.1078 | -
10-methyl-3-hydroxy-undecanoyl-ACP hydro-lyase | 10-methyl-3-hydroxy-undecanoyl-ACP => H2O + 10-methyl-trans-undec-2-enoyl-ACP | cytosol | 4.2.1.0 | peg.180 | -
10-methyl-trans-undec-2-enoyl-ACP:NAD+ oxidoreductase (A-specific) | 10-methyl-trans-undec-2-enoyl-ACP + NADH + H+ => 10-methyl-undecanoyl-ACP + NAD | cytosol | 1.3.1.0 | peg.1276 | -
10-methyl-undecanoyl-ACP:malonyl-[acyl-carrier-protein] C-acyltransferase (decarboxylating) | H+ + Malonyl-acyl-carrierprotein- + 10-methyl-undecanoyl-ACP => ACP + CO2 + 12-methyl-3-oxo-tridecanoyl-ACP | cytosol | 2.3.1.0 | peg.1076 and peg.1080 | -
12-methyl-3-oxo-tridecanoyl-ACP:NADP+ oxidoreductase | H+ + 12-methyl-3-oxo-tridecanoyl-ACP + NADPH => 12-methyl-3-hydroxy-tridecanoyl-ACP + NADP | cytosol | 1.1.1.0 | peg.1078 | -
12-methyl-3-hydroxy-tridecanoyl-ACP hydro-lyase | 12-methyl-3-hydroxy-tridecanoyl-ACP => 12-methyl-trans-tridec-2-enoyl-ACP + H2O | cytosol | 4.2.1.0 | peg.180 | -
12-methyl-trans-tridec-2-enoyl-ACP:NAD+ oxidoreductase (A-specific) | H+ + 12-methyl-trans-tridec-2-enoyl-ACP + NADH => 12-methyl-tridecanoyl-ACP + NAD | cytosol | 1.3.1.0 | peg.1276 | -
12-methyl-tridecanoyl-ACP:malonyl-[acyl-carrier-protein] C-acyltransferase (decarboxylating) | 12-methyl-tridecanoyl-ACP + Malonyl-acyl-carrierprotein- + H+ => ACP + CO2 + 14-methyl-3-oxo-pentadecanoyl-ACP | cytosol | 2.3.1.0 | peg.1076 and peg.1080 | -
14-methyl-3-oxo-pentadecanoyl-ACP:NADP+ oxidoreductase | 14-methyl-3-oxo-pentadecanoyl-ACP + NADPH + H+ => 14-methyl-3-hydroxy-pentadecanoyl-ACP + NADP | cytosol | 1.1.1.0 | peg.1078 | -
14-methyl-3-hydroxy-pentadecanoyl-ACP hydro-lyase | 14-methyl-3-hydroxy-pentadecanoyl-ACP => H2O + 14-methyl-trans-pentadec-2-enoyl-ACP | cytosol | 4.2.1.0 | peg.180 | -
14-methyl-trans-pentadec-2-enoyl-ACP:NAD+ oxidoreductase (A-specific) | NADH + 14-methyl-trans-pentadec-2-enoyl-ACP + H+ => 14-methyl-pentadecanoyl-ACP + NAD | cytosol | 1.3.1.0 | peg.1276 | -
14-methyl-pentadecanoyl-ACP:[acyl-carrier-protein] transferase | CoA + 14-methyl-pentadecanoyl-ACP => fa6coa + ACP | cytosol | 2.3.1.0 | peg.1077 | -
12-methyl-tridecanoyl-ACP:[acyl-carrier-protein] transferase | 12-methyl-tridecanoyl-ACP + CoA => fa1coa + ACP | cytosol | 2.3.1.0 | peg.1077 | -
Acetyl-CoA:carbon-dioxide ligase (ADP-forming) | Acetyl-CoA + Carboxybiotin-carboxyl-carrier protein <=> Malonyl-CoA + Holo-[carboxylase] | cytosol | 6.4.1.2 | peg.185 and peg.2290 | -
biotin-carboxyl-carrier-protein:carbon-dioxide ligase (ADP-forming) | H2CO3 + ATP + Holo-[carboxylase] <=> ADP + Carboxybiotin-carboxyl-carrier protein + Phosphate + H+ | cytosol | 6.3.4.14 | peg.3197 and peg.3198 and peg.3889 | -

Subsystem: Fatty Acid Biosynthesis FASII